One subsystem of Path2Models BMID000000142291, a genome-scale metabolic model of Chlamydophila psittaci (strain RD1): 42 reactions and 30 genes.
The model assigns no subsystems; reactions are grouped by the KEGG pathway of their KEGG reaction, so a group may be only a fragment of its pathway. Arrows are two-way because the pipeline did not curate directions.

1. ATP:pyruvate 2-O-phosphotransferase, EC 2.7.1.40
   pyruvate + ATP ⇌ H(+) + ADP + phosphoenolpyruvate  (intracellular)
   Genes: Cpsi_6591 or Cpsi_1331
   KEGG R00200

2. GTP:pyruvate 2-O-phosphotransferase, EC 2.7.1.40
   H(+) + pyruvate + GTP ⇌ H(+) + GDP(2-) + phosphoenolpyruvate  (intracellular)
   Genes: Cpsi_6591 or Cpsi_1331
   KEGG R00430

3. 2'-Deoxyguanosine 5'-diphosphate:oxidized-thioredoxin 2'-oxidoreductase, EC 1.17.4.1
   thioredoxin + GDP(2-) ⇌ thioredoxin disulfide + H2O + dGDP  (intracellular)
   Genes: Cpsi_7641 or Cpsi_7651
   KEGG R02019

4. ATP:dGMP phosphotransferase, EC 2.7.4.12, 2.7.4.8
   dGDP + ADP ⇌ ATP + dGMP(2-)  (intracellular)
   Genes: Cpsi_6371
   KEGG R02090

5. 2'-Deoxyguanosine 5'-monophosphate phosphohydrolase, EC 3.1.3.2, 3.1.3.31, 3.1.3.5, 3.1.3.6, 3.6.1.11
   H2O + dGMP(2-) ⇌ 2'-deoxyguanosine + phosphate  (intracellular)
   Genes: Cpsi_5121
   KEGG R01968

6. ATP:deoxyguanosine 5'-phosphotransferase, EC 2.7.1.113, 2.7.1.74
   H(+) + dGMP(2-) + ADP ⇌ ATP + 2'-deoxyguanosine  (intracellular)
   Genes: Cpsi_5121
   KEGG R01967

7. 2'-Deoxyguanosine 5'-triphosphate diphosphohydrolase, EC 3.5.4.25, 3.6.1.-, 3.6.1.19, 3.6.1.23, 3.6.1.55, 3.6.1.56
   H2O + dGTP(3-) ⇌ H(+) + diphosphate(3-) + dGMP(2-)  (intracellular)
   Genes: Cpsi_9681
   KEGG R01855

8. ATP:polynucleotide adenylyltransferase, EC 2.7.7.19, 2.7.7.48, 2.7.7.6
   ATP + A 3'-phosphopolynucleotide ⇌ diphosphate(3-) + A 3'-phosphopolynucleotide  (intracellular)
   Genes: Cpsi_1251 or Cpsi_6741 or Cpsi_6751
   KEGG R00435

9. polyribonucleotide:phosphate adenylyltransferase, EC 2.7.7.8
   A 3'-phosphopolynucleotide + phosphate ⇌ A 3'-phosphopolynucleotide + ADP  (intracellular)
   Genes: Cpsi_7481
   KEGG R00437

10. polyribonucleotide:phosphate guanylyltransferase, EC 2.7.7.8
   A 3'-phosphopolynucleotide + phosphate ⇌ GDP(2-) + A 3'-phosphopolynucleotide  (intracellular)
   Genes: Cpsi_7481
   KEGG R00439

11. GTP:RNA guanylyltransferase (DNA-directed), EC 2.7.7.48, 2.7.7.6
   A 3'-phosphopolynucleotide + GTP ⇌ diphosphate(3-) + A 3'-phosphopolynucleotide  (intracellular)
   Genes: Cpsi_1251 or Cpsi_6741 or Cpsi_6751
   KEGG R00441

12. Deoxyadenosine 5'-triphosphate:DNA deoxynucleotidyltransferase (DNA-directed), EC 2.7.7.7
   diphosphate(3-) + DNA ⇌ dATP + DNA  (intracellular)
   Genes: Cpsi_0851 or Cpsi_0961 or Cpsi_1411 or Cpsi_3331 or Cpsi_3771 or Cpsi_4051 or Cpsi_4371 or Cpsi_5011
   KEGG R00375

13. ATP:dADP phosphotransferase, EC 2.7.4.6
   ATP + dADP ⇌ dATP + ADP  (intracellular)
   Genes: Cpsi_1331 or Cpsi_6591
   KEGG R01137

14. dATP:pyruvate 2-O-phosphotransferase, EC 2.7.1.40
   pyruvate + dATP ⇌ H(+) + dADP + phosphoenolpyruvate  (intracellular)
   Genes: Cpsi_6591 or Cpsi_1331
   KEGG R01138

15. 2'-Deoxyadenosine 5'-diphosphate:oxidized-thioredoxin 2'-oxidoreductase, EC 1.17.4.1
   thioredoxin + ADP ⇌ thioredoxin disulfide + H2O + dADP  (intracellular)
   Genes: Cpsi_7641 or Cpsi_7651
   KEGG R02017

16. ATP:dAMP phosphotransferase, EC 2.7.4.11, 2.7.4.3
   dADP + ADP ⇌ ATP + dAMP  (intracellular)
   Genes: Cpsi_5281
   KEGG R01547

17. 2'-Deoxyadenosine 5'-monophosphate phosphohydrolase, EC 3.1.3.5
   H2O + dAMP ⇌ 2'-deoxyadenosine + phosphate  (intracellular)
   Genes: Cpsi_5121
   KEGG R02088

18. ATP:deoxyadenosine 5'-phosphotransferase, EC 2.7.1.74, 2.7.1.76
   H(+) + dAMP + ADP ⇌ ATP + 2'-deoxyadenosine  (intracellular)
   Genes: Cpsi_5121
   KEGG R02089

19. dGTP:pyruvate 2-O-phosphotransferase, EC 2.7.1.40
   pyruvate + dGTP(3-) ⇌ H(+) + dGDP + phosphoenolpyruvate  (intracellular)
   Genes: Cpsi_6591 or Cpsi_1331
   KEGG R01858

20. ATP:dGDP phosphotransferase, EC 2.7.4.6
   H(+) + ATP + dGDP ⇌ dGTP(3-) + ADP  (intracellular)
   Genes: Cpsi_1331 or Cpsi_6591
   KEGG R01857

21. Deoxyguanosine 5'-triphosphate:DNA deoxynucleotidyltransferase (DNA-directed), EC 2.7.7.7
   diphosphate(3-) + DNA ⇌ dGTP(3-) + DNA  (intracellular)
   Genes: Cpsi_0851 or Cpsi_0961 or Cpsi_1411 or Cpsi_3331 or Cpsi_3771 or Cpsi_4051 or Cpsi_4371 or Cpsi_5011
   KEGG R00376

22. Xanthosine-5'-phosphate:ammonia ligase (AMP-forming), EC 6.3.4.1, 6.3.5.2
   2 H(+) + diphosphate(3-) + GMP(3-) + AMP ⇌ NH4(+) + 5'-xanthylate(2-) + ATP  (intracellular)
   Genes: Cpsi_5601
   KEGG R01230

23. IMP:NAD+ oxidoreductase, EC 1.1.1.205
   H(+) + NADH(2-) + 5'-xanthylate(2-) ⇌ IMP(2-) + H2O + NAD(+)  (intracellular)
   Genes: Cpsi_5611
   KEGG R01130

24. Inosine 5'-monophosphate phosphohydrolase, EC 3.1.3.1, 3.1.3.31, 3.1.3.5
   inosine + phosphate ⇌ IMP(2-) + H2O  (intracellular)
   Genes: Cpsi_5121
   KEGG R01126

25. Inosine 5'-triphosphate pyrophosphohydrolase, EC 3.6.1.-, 3.6.1.19, 3.6.1.8
   H2O + ITP(3-) ⇌ H(+) + diphosphate(3-) + IMP(2-)  (intracellular)
   Genes: Cpsi_9681
   KEGG R00720

26. Xanthosine-5'-phosphate:L-glutamine amido-ligase (AMP-forming), EC 6.3.4.1, 6.3.5.2
   H2O + 5'-xanthylate(2-) + ATP + L-glutamine zwitterion ⇌ 2 H(+) + diphosphate(3-) + GMP(3-) + AMP + L-glutamate  (intracellular)
   Genes: Cpsi_5601
   KEGG R01231

27. Guanosine 5'-monophosphate phosphohydrolase, EC 3.1.3.1, 3.1.3.2, 3.1.3.25, 3.1.3.31, 3.1.3.5, 3.1.3.6, 3.6.1.11
   guanosine + phosphate ⇌ GMP(3-) + H2O  (intracellular)
   Genes: Cpsi_5121
   KEGG R01227

28. ATP:GMP phosphotransferase, EC 2.7.4.8
   H(+) + GMP(3-) + ATP ⇌ GDP(2-) + ADP  (intracellular)
   Genes: Cpsi_6371
   KEGG R00332

29. ATP:GDP phosphotransferase, EC 2.7.4.6, 2.7.4.8
   H(+) + GTP + ADP ⇌ ATP + GDP(2-)  (intracellular)
   Genes: Cpsi_1331 or Cpsi_6591
   KEGG R00330

30. GTP diphosphohydrolase (diphosphate-forming), EC 3.5.4.25, 3.6.1.19, 3.6.1.55, 3.6.1.8, 3.6.1.9
   H2O + GTP ⇌ H(+) + diphosphate(3-) + GMP(3-)  (intracellular)
   Genes: Cpsi_9681
   KEGG R00426

31. XTP pyrophosphohydrolase, EC 3.6.1.-, 3.6.1.19
   H(+) + diphosphate(3-) + 5'-xanthylate(2-) ⇌ XTP(3-) + H2O  (intracellular)
   Genes: Cpsi_9681
   KEGG R02720

32. 2'-Deoxyinosine-5'-triphosphate pyrophosphohydrolase, EC 3.6.1.-, 3.6.1.19
   dITP + H2O ⇌ H(+) + diphosphate(3-) + dIMP  (intracellular)
   Genes: Cpsi_9681
   KEGG R03531

33. Xanthosine 5'-phosphate phosphohydrolase, EC 3.1.3.5
   H2O + 5'-xanthylate(2-) ⇌ xanthosine + phosphate  (intracellular)
   Genes: Cpsi_5121
   KEGG R02719

34. ATP:ADP phosphatransferase, EC 2.4.2.12, 2.7.4.6, 3.6.4.10
   ATP + ADP ⇌ ATP + ADP  (intracellular)
   Genes: Cpsi_1331 or Cpsi_6591
   KEGG R00124

35. ATP:AMP phosphotransferase, EC 2.7.4.3
   AMP + ATP ⇌ 2 ADP  (intracellular)
   Genes: Cpsi_5281
   KEGG R00127

36. AMP phosphoribohydrolase, EC 3.2.2.4
   adenine + D-ribose 5-phosphate ⇌ AMP + H2O  (intracellular)
   Genes: Cpsi_8561
   KEGG R00182

37. ATP:IDP phosphotransferase, EC 2.7.4.6
   H(+) + ATP + IDP ⇌ ITP(3-) + ADP  (intracellular)
   Genes: Cpsi_1331
   KEGG R00722

38. ATP:dIDP phosphotransferase, EC 2.7.4.6
   dIDP + ATP ⇌ dITP + ADP  (intracellular)
   Genes: Cpsi_1331
   KEGG R03530

39. ATP phosphohydrolase, EC 3.6.3.6
   H2O + ATP ⇌ H(+) + ADP + phosphate  (intracellular)
   Genes: Cpsi_6641 or Cpsi_6651 or Cpsi_6661 or Cpsi_6671 or Cpsi_6681 or Cpsi_6701
   KEGG R00086

40. ATP:adenylylsulfate 3'-phosphotransferase, EC 2.7.1.25
   H(+) + 3'-phosphoadenosine-5'-phosphosulfate + ADP ⇌ adenosine 5'-phosphosulfate + ATP  (intracellular)
   Genes: Cpsi_8301
   KEGG R00509

41. ATP:adenosine 5'-phosphotransferase, EC 2.7.1.20, 2.7.1.74
   H(+) + AMP + ADP ⇌ adenosine + ATP  (intracellular)
   Genes: Cpsi_5121
   KEGG R00185

42. Adenosine 5'-monophosphate phosphohydrolase, EC 3.1.3.1, 3.1.3.2, 3.1.3.31, 3.1.3.5, 3.1.3.6, 3.6.1.11, 3.6.1.5, 3.6.1.9
   adenosine + phosphate ⇌ AMP + H2O  (intracellular)
   Genes: Cpsi_5121
   KEGG R00183

Genes: Cpsi_6591, Cpsi_1331, Cpsi_7641, Cpsi_7651, Cpsi_7481, Cpsi_1251, Cpsi_6741, Cpsi_6751, Cpsi_0851, Cpsi_0961, Cpsi_1411, Cpsi_3331, Cpsi_3771, Cpsi_4051, Cpsi_4371, Cpsi_5011, Cpsi_5281, Cpsi_5121, Cpsi_8561, Cpsi_5611, Cpsi_5601, Cpsi_6371, Cpsi_9681, Cpsi_6641, Cpsi_6651, Cpsi_6661, Cpsi_6671, Cpsi_6681, Cpsi_6701, Cpsi_8301

Subsystem: Purine metabolism